NAD Metabolism in Thiobacillus denitrificans DSM 12475
Subsystem of EMBL GEMs Thiobacillus denitrificans DSM 12475, a genome-scale metabolic model of Thiobacillus denitrificans DSM 12475. It holds 6 reactions and 4 genes.
The model file names no subsystems; reactions are grouped by the subsystem or pathway that their identifiers have in BiGG, VMH, KEGG or MetaCyc, so a group may be only a fragment of its pathway.

1. Nicotinate-mononucleotide adenylyltransferase (NADS2), EC 6.3.5.1
   ATP + Deamino-NAD+ + L-Glutamine + H2O => AMP + L-Glutamate + H+ + NAD+ + Diphosphate  (cytosol)
   Genes: WP_018077523.1

2. Nicotinate D-ribonucleotide synthase (ATP) (NICRNS), EC 2.7.1.173
   ATP + Nicotinate D-ribonucleoside => ADP + H+ + Nicotinate D-ribonucleotide  (cytosol)
   Genes: WP_018077525.1 or WP_018077747.1

3. Nicotinamide ribonucleotide phosphohydrolase (NMNHYD), EC 3.1.3.5
   H2O + NMN => Phosphate + N Ribosylnicotinamide C11H15N2O5  (cytosol)
   Genes: WP_018077525.1 or WP_018077747.1

4. Purine nucleoside phosphorylase (PNP), EC 2.4.2.1
   Phosphate + N Ribosylnicotinamide C11H15N2O5 <=> H+ + Nicotinamide + Alpha-D-Ribose 1-phosphate  (cytosol)

5. NMN synthetase (NMNS), EC 2.4.2.12
   H+ + Nicotinamide + 5-Phospho-alpha-D-ribose 1-diphosphate => NMN + Diphosphate  (cytosol)
   Genes: WP_018079498.1

6. Nucleotide phosphatase (NP1), EC 2.4.2.1
   H+ + Nicotinate + Alpha-D-Ribose 1-phosphate => Phosphate + Nicotinate D-ribonucleoside  (cytosol)

Genes: WP_018077523.1, WP_018077525.1, WP_018077747.1, WP_018079498.1